A KEGG organism pathway
Organism: Leptospira interrogans serovar Lai 56601 (Prokaryotes > Bacteria > Spirochaetota > Leptospira) (part 2 of 2)
Projected from a reference pathway through KEGG orthologs, so not all of it need apply to this organism.

Further reactions:
Indoleglycerol phosphate <=> Indole. Indoleglycerol phosphate <=> Indole + D-Glyceraldehyde 3-phosphate (R02340, EC 4.2.1.20). Catalysed by tryptophan synthase alpha chain: trpA; tryptophan synthase beta chain: trpB.
L-Methionine <=> S-Adenosyl-L-methionine. Orthophosphate + Diphosphate + S-Adenosyl-L-methionine <=> ATP + L-Methionine + H2O (R00177, EC 2.5.1.6). Catalysed by S-adenosylmethionine synthetase: metK (LA_2633).
Chorismate <=> Prephenate (R01715, EC 5.4.99.5). Catalysed by chorismate mutase / prephenate dehydratase: pheA (LA_1256).
Prephenate <=> Phenylpyruvate. Prephenate <=> Phenylpyruvate + H2O + CO2 (R01373, EC 4.2.1.51). Catalysed by chorismate mutase / prephenate dehydratase: pheA.
Phenylpyruvate <=> L-Phenylalanine. L-Phenylalanine + 2-Oxoglutarate <=> Phenylpyruvate + L-Glutamate (R00694, EC 2.6.1.1, 2.6.1.9). Catalysed by aspartate aminotransferase: LA_2130; histidinol-phosphate aminotransferase: hisC.
L-Arogenate <=> L-Phenylalanine. L-Arogenate <=> L-Phenylalanine + H2O + CO2 (R00691, EC 4.2.1.51). Catalysed by chorismate mutase / prephenate dehydratase: pheA.
L-Glutamate + L-Cysteine => gamma-L-Glutamyl-L-cysteine. ATP + L-Glutamate + L-Cysteine <=> ADP + Orthophosphate + gamma-L-Glutamyl-L-cysteine (R00894, EC 6.3.2.2). Catalysed by glutamate---cysteine ligase: gshA (LA_2106).
trans,trans-Farnesyl diphosphate <=> di-trans,poly-cis-Undecaprenyl diphosphate. trans,trans-Farnesyl diphosphate + 8 Isopentenyl diphosphate <=> di-trans,poly-cis-Undecaprenyl diphosphate + 8 Diphosphate (R06447, EC 2.5.1.31). Catalysed by undecaprenyl diphosphate synthase: uppS (LA_3294).
trans,trans-Farnesyl diphosphate <=> all-trans-Octaprenyl diphosphate. trans,trans-Farnesyl diphosphate + 5 Isopentenyl diphosphate <=> all-trans-Octaprenyl diphosphate + 5 Diphosphate (R09248, EC 2.5.1.90). Catalysed by octaprenyl-diphosphate synthase: ispA (LA_3216).
Acetaldehyde <=> Acetate. Acetaldehyde + NAD+ + H2O <=> Acetate + NADH + H+ (R00710, EC 1.2.1.3). Catalysed by aldehyde dehydrogenase (NAD+): putA (LA_0869).
Acetate <=> Acetyl-CoA. ATP + Acetate + CoA <=> AMP + Diphosphate + Acetyl-CoA (R00235, EC 6.2.1.1). Catalysed by acetyl-CoA synthetase: acs (LA_4254).
Propanoyl-CoA + Acetyl-CoA <=> 2-Methylacetoacetyl-CoA. Propanoyl-CoA + Acetyl-CoA <=> CoA + 2-Methylacetoacetyl-CoA (R00927, EC 2.3.1.16). Catalysed by acetyl-CoA acyltransferase: LA_2689, LA_4114.
Malonyl-CoA <=> Dodecanoyl-[acyl-carrier protein]. Malonyl-CoA + Acetyl-CoA <=> Dodecanoyl-[acyl-carrier protein] (R11671). Catalysed by 3-oxoacyl-[acyl-carrier protein] reductase: fabG (LA_0020), fabG (LA_2324), fabG (LA_3484), fabG (LB_082), LB_121.
4-Hydroxybenzoyl-CoA <=> 4-Hydroxybenzoate. 4-Hydroxybenzoyl-CoA + H2O <=> 4-Hydroxybenzoate + CoA (R01301, EC 3.1.2.23). Catalysed by 4-hydroxybenzoyl-CoA thioesterase: LA_3529.
L-Aspartate <=> Oxaloacetate. L-Aspartate + 2-Oxoglutarate <=> Oxaloacetate + L-Glutamate (R00355, EC 2.6.1.1). Catalysed by aspartate aminotransferase: LA_2130.
Oxaloacetate <=> Phosphoenolpyruvate. ATP + Oxaloacetate <=> ADP + Phosphoenolpyruvate + CO2 (R00341, EC 4.1.1.49). Catalysed by phosphoenolpyruvate carboxykinase (ATP): pckA (LA_0251).
Pyruvate <=> Phosphoenolpyruvate. ATP + Pyruvate <=> ADP + Phosphoenolpyruvate (R00200, EC 2.7.1.40). Catalysed by pyruvate kinase: pykF (LA_2924), pykF (LB_353).
Pyruvate <=> Acetyl-CoA. Pyruvate + CoA + NAD+ <=> Acetyl-CoA + CO2 + NADH + H+ (R00209, EC 1.2.1.104). Catalysed by pyruvate dehydrogenase E1 component subunit alpha: acoA (LA_2010); pyruvate dehydrogenase E1 component subunit beta: acoB (LA_2009); dihydrolipoyl dehydrogenase: lpd; pyruvate dehydrogenase E2 component (dihydrolipoyllysine-residue acetyltransferase): aceF (LA_2008).
4-Coumarate <=> 4-Hydroxystyrene. 4-Coumarate <=> 4-Hydroxystyrene + CO2 (R02952, EC 4.1.1.102). Catalysed by flavin prenyltransferase: ubiX.
L-Tyrosine <=> 3-(4-Hydroxyphenyl)pyruvate. L-Tyrosine + 2-Oxoglutarate <=> 3-(4-Hydroxyphenyl)pyruvate + L-Glutamate (R00734, EC 2.6.1.1, 2.6.1.9). Catalysed by aspartate aminotransferase: LA_2130; histidinol-phosphate aminotransferase: hisC.
Dimethylallyl diphosphate <=> tRNA containing 6-isopentenyladenosine. Dimethylallyl diphosphate + tRNA adenine <=> Diphosphate + tRNA containing 6-isopentenyladenosine (R01122, EC 2.5.1.75). Catalysed by tRNA dimethylallyltransferase: miaA (LA_1516).
Dimethylallyl diphosphate <=> 1-Hydroxy-2-methyl-2-butenyl 4-diphosphate. Dimethylallyl diphosphate + 2 Oxidized ferredoxin + H2O <=> 1-Hydroxy-2-methyl-2-butenyl 4-diphosphate + 2 Reduced ferredoxin + 2 H+ (R08210, EC 1.17.7.4). Catalysed by 4-hydroxy-3-methylbut-2-en-1-yl diphosphate reductase: lytB.
Chorismate <=> 3-[(1-Carboxyvinyl)oxy]benzoate. Chorismate <=> 3-[(1-Carboxyvinyl)oxy]benzoate + H2O (R10666, EC 4.2.1.151). Catalysed by chorismate dehydratase: LA_2040.
Dehypoxanthine futalosine <=> Cyclic dehypoxanthine futalosine. Dehypoxanthine futalosine + S-Adenosyl-L-methionine <=> Cyclic dehypoxanthine futalosine + 5'-Deoxyadenosine + L-Methionine (R08588, EC 1.21.98.1). Catalysed by cyclic dehypoxanthinyl futalosine synthase: thiH (LA_2706).
Cyclic dehypoxanthine futalosine <=> 1,4-Dihydroxy-6-naphthoate. Cyclic dehypoxanthine futalosine <=> 1,4-Dihydroxy-6-naphthoate + Glycerone (R08589, EC 4.1.99.29). Catalysed by 5,8-dihydroxy-2-naphthoate synthase: LB_005.
L-Valine <=> 3-Methyl-2-oxobutanoic acid. L-Valine + Pyruvate <=> 3-Methyl-2-oxobutanoic acid + L-Alanine (R01215, EC 2.6.1.66). Catalysed by valine--pyruvate aminotransferase: LA_0171.
2-Oxoglutarate <=> Succinyl-CoA. 2-Oxoglutarate + CoA + NAD+ <=> Succinyl-CoA + CO2 + NADH + H+ (R08549, EC 1.2.1.105). Catalysed by 2-oxoglutarate dehydrogenase E1 component: sucA (LA_1224); dihydrolipoyl dehydrogenase: lpd; 2-oxoglutarate dehydrogenase E2 component (dihydrolipoamide succinyltransferase): aceF (LA_1222).
L-Glutamate <=> 2-Oxoglutarate. 2 L-Glutamate + NADP+ <=> L-Glutamine + 2-Oxoglutarate + NADPH + H+ (R00114, EC 1.4.1.13). Catalysed by glutamate synthase (NADPH) large chain: LA_0956.
L-Glutamate <=> L-Glutamyl 5-phosphate. ATP + L-Glutamate <=> ADP + L-Glutamyl 5-phosphate (R00239, EC 2.7.2.11). Catalysed by glutamate 5-kinase: proB (LA_0853).
L-Glutamate <=> N-Acetyl-L-glutamate. Acetyl-CoA + L-Glutamate <=> CoA + N-Acetyl-L-glutamate (R00259, EC 2.3.1.1). Catalysed by glutamate N-acetyltransferase / amino-acid N-acetyltransferase: argJ (LA_4105).
N-Acetyl-L-glutamate <=> N-Acetyl-L-glutamate 5-phosphate. ATP + N-Acetyl-L-glutamate <=> ADP + N-Acetyl-L-glutamate 5-phosphate (R02649, EC 2.7.2.8). Catalysed by acetylglutamate kinase: LA_2692, argB (LB_114).
Uroporphyrinogen I <=> Coproporphyrinogen I. Uroporphyrinogen I <=> Coproporphyrinogen I + 4 CO2 (R04972, EC 4.1.1.37). Catalysed by uroporphyrinogen decarboxylase: hemE.
Coproporphyrinogen III <=> Coproporphyrin III. Coproporphyrinogen III + 3 Oxygen <=> Coproporphyrin III + 3 Hydrogen peroxide (R04178, EC 1.3.3.15). Catalysed by protoporphyrinogen/coproporphyrinogen III oxidase: LB_020.
Heme <=> Heme O. Heme + H2O + trans,trans-Farnesyl diphosphate <=> Heme O + Diphosphate (R07411, EC 2.5.1.141). Catalysed by heme o synthase: cyoE (LA_0237).
Heme O <=> Heme A. Heme O + H2O + 2 Acceptor <=> Heme A + 2 Reduced acceptor (R07412, EC 1.17.99.9). Catalysed by heme a synthase: ctaA (LA_0238).
Heme <=> Biliverdin. Heme + 6 Reduced ferredoxin + 3 Oxygen + 6 H+ <=> Biliverdin + Fe2+ + CO + 6 Oxidized ferredoxin + 3 H2O (R11579, EC 1.14.15.20). Catalysed by heme oxygenase (biliverdin-producing, ferredoxin): LB_186.
3-Phospho-D-glycerate <=> 3-Phospho-D-glyceroyl phosphate. ATP + 3-Phospho-D-glycerate <=> ADP + 3-Phospho-D-glyceroyl phosphate (R01512, EC 2.7.2.3). Catalysed by phosphoglycerate kinase: pgk (LA_1703).
3-Phospho-D-glycerate <=> 3-Phosphonooxypyruvate. 3-Phospho-D-glycerate + NAD+ <=> 3-Phosphonooxypyruvate + NADH + H+ (R01513, EC 1.1.1.95). Catalysed by D-3-phosphoglycerate dehydrogenase / 2-oxoglutarate reductase: serA (LA_1629), serA (LA_1911).
L-Serine <=> O-Phospho-L-serine. O-Phospho-L-serine + H2O <=> L-Serine + Orthophosphate (R00582, EC 3.1.3.3). Catalysed by phosphoserine phosphatase: serB (LA_2145).
O-Phospho-L-serine <=> 3-Phosphonooxypyruvate. O-Phospho-L-serine + 2-Oxoglutarate <=> 3-Phosphonooxypyruvate + L-Glutamate (R04173, EC 2.6.1.52). Catalysed by phosphoserine aminotransferase: serC (LA_0366).
L-Homocysteine <=> L-Methionine. 5-Methyltetrahydrofolate + L-Homocysteine <=> Tetrahydrofolate + L-Methionine (R00946, EC 2.1.1.13). Catalysed by 5-methyltetrahydrofolate--homocysteine methyltransferase: metH (LB_108).
2-(2'-Methylthio)ethylmalic acid <=> 3-(2'-Methylthio)ethylmalic acid (R08620, EC 4.2.1.170). Catalysed by 3-isopropylmalate/(R)-2-methylmalate dehydratase large subunit: leuC.
2-Oxo-5-methylthiopentanoic acid <=> Homomethionine. 2-Oxo-5-methylthiopentanoic acid + L-Amino acid <=> Homomethionine + 2-Oxo acid (R08622, EC 2.6.1.-). Catalysed by branched-chain amino acid aminotransferase: ilvE.
D-Glycerate <=> 2-Phospho-D-glycerate. D-Glycerate + ATP <=> 2-Phospho-D-glycerate + ADP (R08572, EC 2.7.1.165). Catalysed by glycerate 2-kinase: gckA (LA_2527).
2-Phospho-D-glycerate <=> Phosphoenolpyruvate. 2-Phospho-D-glycerate <=> Phosphoenolpyruvate + H2O (R00658, EC 4.2.1.11). Catalysed by enolase 1/2/3: eno (LA_1951).
2-Phospho-D-glycerate <=> 3-Phospho-D-glycerate (R01518, EC 5.4.2.12). Catalysed by 2,3-bisphosphoglycerate-independent phosphoglycerate mutase: gpmI (LA_0439).
Ammonia <=> L-Glutamine. L-Glutamine + H2O <=> L-Glutamate + Ammonia (R00256, EC 3.5.1.2, 6.3.5.5). Catalysed by carbamoyl-phosphate synthase large subunit: LA_0727; carbamoyl-phosphate synthase small subunit: carA; phosphoribosylformylglycinamidine synthase subunit PurQ / glutaminase: purL (LA_3511).
L-Proline <=> (S)-1-Pyrroline-5-carboxylate. L-Proline + NAD+ <=> (S)-1-Pyrroline-5-carboxylate + NADH + H+ (R01248, EC 1.5.1.2). Catalysed by pyrroline-5-carboxylate reductase: proC (LA_1481).
L-Proline <=> (S)-1-Pyrroline-5-carboxylate. L-Proline + NADP+ <=> (S)-1-Pyrroline-5-carboxylate + NADPH + H+ (R01251, EC 1.5.1.2). Catalysed by pyrroline-5-carboxylate reductase: proC.
ATP + Glycerol <=> ADP + sn-Glycerol 3-phosphate (R00847, EC 2.7.1.30). Catalysed by glycerol kinase: glpK (LA_2119), glpK (LA_3565).
Links D-Glyceraldehyde and D-Glycerate. D-Glyceraldehyde + NAD+ + H2O <=> D-Glycerate + NADH + H+ (R01752, EC 1.2.1.3). Catalysed by aldehyde dehydrogenase (NAD+): putA.
Links Triacylglycerol and 1,2-Diacyl-sn-glycerol. Triacylglycerol + H2O <=> 1,2-Diacyl-sn-glycerol + Fatty acid (R02250, EC 3.1.1.3). Catalysed by triacylglycerol lipase: LA_0587.
CDP-diacylglycerol <=> Phosphatidylserine. CDP-diacylglycerol + L-Serine <=> CMP + Phosphatidylserine (R01800, EC 2.7.8.8). Catalysed by CDP-diacylglycerol---serine O-phosphatidyltransferase: pssA (LA_1451).
Phosphatidylserine <=> Phosphatidylethanolamine. Phosphatidylserine <=> Phosphatidylethanolamine + CO2 (R02055, EC 4.1.1.65). Catalysed by phosphatidylserine decarboxylase: alsT (LA_2616).
Phosphatidate <=> CDP-diacylglycerol. CTP + Phosphatidate <=> Diphosphate + CDP-diacylglycerol (R01799, EC 2.7.7.41). Catalysed by phosphatidate cytidylyltransferase: cdsA (LA_3293).
Phosphatidate <=> 1-Acyl-sn-glycerol 3-phosphate. Phosphatidate + CoA <=> 1-Acyl-sn-glycerol 3-phosphate + Acyl-CoA (R02241, EC 2.3.1.51). Catalysed by 1-acyl-sn-glycerol-3-phosphate acyltransferase: plsC (LA_2955).
ADP <=> ATP. ATP + NDP <=> ADP + Nucleoside triphosphate (R00331, EC 2.7.4.6). Catalysed by nucleoside-diphosphate kinase: ndk (LA_4168).
L-Glutamate 5-semialdehyde <=> L-Glutamyl 5-phosphate. L-Glutamate 5-semialdehyde + Orthophosphate + NADP+ <=> L-Glutamyl 5-phosphate + NADPH + H+ (R03313, EC 1.2.1.41). Catalysed by glutamate-5-semialdehyde dehydrogenase: proA (LA_0854).
N-Acetyl-L-glutamate 5-semialdehyde <=> N-Acetyl-L-glutamate 5-phosphate. N-Acetyl-L-glutamate 5-semialdehyde + Orthophosphate + NADP+ <=> N-Acetyl-L-glutamate 5-phosphate + NADPH + H+ (R03443, EC 1.2.1.38). Catalysed by N-acetyl-gamma-glutamyl-phosphate reductase: argC (LA_2178).
S-Adenosylmethioninamine + Putrescine <=> Spermidine. S-Adenosylmethioninamine + Putrescine <=> 5'-Methylthioadenosine + Spermidine (R01920, EC 2.5.1.16). Catalysed by spermidine synthase: LA_3811, speE (LB_311).
sn-Glycerol 3-phosphate <=> Glycerone phosphate. sn-Glycerol 3-phosphate + NAD+ <=> Glycerone phosphate + NADH + H+ (R00842, EC 1.1.1.94). Catalysed by glycerol-3-phosphate dehydrogenase (NAD(P)+): gpsA (LA_3939).
sn-Glycerol 3-phosphate <=> Glycerone phosphate. sn-Glycerol 3-phosphate + NADP+ <=> Glycerone phosphate + NADPH + H+ (R00844, EC 1.1.1.94). Catalysed by glycerol-3-phosphate dehydrogenase (NAD(P)+): gpsA.
sn-Glycerol 3-phosphate <=> Glycerone phosphate. sn-Glycerol 3-phosphate + FAD <=> Glycerone phosphate + FADH2 (R00848, EC 1.1.5.3). Catalysed by glycerol-3-phosphate dehydrogenase: glpA (LA_2236), glpA (LA_2261).
sn-Glycerol 3-phosphate <=> 1-Acyl-sn-glycerol 3-phosphate. Acyl phosphate + sn-Glycerol 3-phosphate <=> 1-Acyl-sn-glycerol 3-phosphate + Orthophosphate (R12241, EC 2.3.1.275). Catalysed by acyl phosphate:glycerol-3-phosphate acyltransferase: LA_1304.
D-Ribulose 5-phosphate <=> D-Xylulose 5-phosphate (R01529, EC 5.1.3.1). Catalysed by ribulose-phosphate 3-epimerase: rpe (LA_2394).
2-Polyprenyl-6-methoxy-1,4-benzoquinone <=> 2-Polyprenyl-3-methyl-6-methoxy-1,4-benzoquinone. 2-Polyprenyl-6-methoxy-1,4-benzoquinone + S-Adenosyl-L-methionine <=> 2-Polyprenyl-3-methyl-6-methoxy-1,4-benzoquinone + S-Adenosyl-L-homocysteine (R08774). Catalysed by demethylmenaquinone methyltransferase / 2-methoxy-6-polyprenyl-1,4-benzoquinol methylase: ubiE.
D-Fructose 6-phosphate <=> D-Fructose 1,6-bisphosphate. ATP + D-Fructose 6-phosphate <=> ADP + D-Fructose 1,6-bisphosphate (R00756, EC 2.7.1.11). Catalysed by 6-phosphofructokinase 1: pfkA (LB_111).
D-Fructose 1,6-bisphosphate <=> Glycerone phosphate + D-Glyceraldehyde 3-phosphate (R01068, EC 4.1.2.13). Catalysed by fructose-bisphosphate aldolase, class I: fbaB (LA_1532).
D-Glyceraldehyde 3-phosphate <=> Glycerone phosphate (R01015, EC 5.3.1.1). Catalysed by triosephosphate isomerase (TIM): tpiA (LA_1696).
D-Glyceraldehyde 3-phosphate <=> 3-Phospho-D-glyceroyl phosphate. D-Glyceraldehyde 3-phosphate + Orthophosphate + NAD+ <=> 3-Phospho-D-glyceroyl phosphate + NADH + H+ (R01061, EC 1.2.1.12). Catalysed by glyceraldehyde 3-phosphate dehydrogenase (phosphorylating): gapA (LA_1704).
D-Glyceraldehyde 3-phosphate + D-Fructose 6-phosphate <=> D-Erythrose 4-phosphate + D-Xylulose 5-phosphate. D-Fructose 6-phosphate + D-Glyceraldehyde 3-phosphate <=> D-Erythrose 4-phosphate + D-Xylulose 5-phosphate (R01067, EC 2.2.1.1). Catalysed by transketolase: LA_1585, LA_1586, LA_2632, LA_3219.
D-Glyceraldehyde 3-phosphate + Sedoheptulose 7-phosphate <=> D-Xylulose 5-phosphate + D-Ribose 5-phosphate. Sedoheptulose 7-phosphate + D-Glyceraldehyde 3-phosphate <=> D-Ribose 5-phosphate + D-Xylulose 5-phosphate (R01641, EC 2.2.1.1). Catalysed by transketolase: LA_1585, LA_1586, LA_2632, LA_3219.
D-Ribose 5-phosphate <=> 5-Phospho-alpha-D-ribose 1-diphosphate. ATP + D-Ribose 5-phosphate <=> AMP + 5-Phospho-alpha-D-ribose 1-diphosphate (R01049, EC 2.7.6.1). Catalysed by ribose-phosphate pyrophosphokinase: prsA (LA_3822).
D-Ribose 5-phosphate <=> D-Ribulose 5-phosphate (R01056, EC 5.3.1.6). Catalysed by ribose 5-phosphate isomerase B: rpiB (LA_0369).
D-Glyceraldehyde 3-phosphate + Sedoheptulose 7-phosphate <=> D-Erythrose 4-phosphate + D-Fructose 6-phosphate. Sedoheptulose 7-phosphate + D-Glyceraldehyde 3-phosphate <=> D-Erythrose 4-phosphate + D-Fructose 6-phosphate (R08575, EC 2.2.1.2). Catalysed by transaldolase: mipB (LA_2286).
D-Fructose 6-phosphate <=> D-Fructose 1,6-bisphosphate. D-Fructose 1,6-bisphosphate + H2O <=> D-Fructose 6-phosphate + Orthophosphate (R00762, EC 3.1.3.11). Catalysed by fructose-1,6-bisphosphatase I: fbp (LA_2226).
2-Oxoadipate <=> Glutaryl-CoA. 2-Oxoadipate + CoA + NAD+ <=> Glutaryl-CoA + CO2 + NADH + H+ (R01933, EC 1.2.1.-). Catalysed by dihydrolipoyl dehydrogenase: lpd; 2-oxoglutarate dehydrogenase E2 component (dihydrolipoamide succinyltransferase): aceF.
Indole <=> L-Tryptophan. L-Serine + Indole <=> L-Tryptophan + H2O (R00674, EC 4.2.1.20). Catalysed by tryptophan synthase alpha chain: trpA; tryptophan synthase beta chain: trpB.
S-Adenosyl-L-methionine <=> S-Adenosylmethioninamine. S-Adenosyl-L-methionine + H+ <=> S-Adenosylmethioninamine + CO2 (R00178, EC 4.1.1.50). Catalysed by S-adenosylmethionine decarboxylase: speD (LB_312a).
Prephenate <=> 3-(4-Hydroxyphenyl)pyruvate. Prephenate + NAD+ <=> 3-(4-Hydroxyphenyl)pyruvate + CO2 + NADH + H+ (R01728, EC 1.3.1.12). Catalysed by prephenate dehydrogenase: tyrA (LA_1257).
Isocitrate <=> Oxalosuccinate. Isocitrate + NADP+ <=> Oxalosuccinate + NADPH + H+ (R01899, EC 1.1.1.42). Catalysed by isocitrate dehydrogenase: icd (LA_4067), leuB (LA_4171).
Oxalosuccinate <=> 2-Oxoglutarate. Oxalosuccinate <=> 2-Oxoglutarate + CO2 (R00268, EC 1.1.1.42). Catalysed by isocitrate dehydrogenase: icd, leuB.
(S)-Malate <=> Fumarate. (S)-Malate <=> Fumarate + H2O (R01082, EC 4.2.1.2). Catalysed by fumarate hydratase, class II: fumC (LA_0185).
D-Glucose 1-phosphate <=> alpha-D-Glucose 6-phosphate (R00959, EC 5.4.2.2). Catalysed by phosphoglucomutase: manB.
alpha-D-Glucose 6-phosphate <=> beta-D-Glucose 6-phosphate (R02739, EC 5.3.1.9). Catalysed by glucose-6-phosphate isomerase: pgi (LA_3888).
D-Glucono-1,5-lactone 6-phosphate <=> 6-Phospho-D-gluconate. D-Glucono-1,5-lactone 6-phosphate + H2O <=> 6-Phospho-D-gluconate (R02035, EC 3.1.1.31). Catalysed by 6-phosphogluconolactonase: nagB (LA_1621).
alpha-D-Glucose 6-phosphate <=> beta-D-Fructose 6-phosphate (R02740, EC 5.3.1.9). Catalysed by glucose-6-phosphate isomerase: pgi.
alpha-D-Glucose 6-phosphate <=> D-Fructose 6-phosphate (R13199, EC 5.3.1.9). Catalysed by glucose-6-phosphate isomerase: pgi.
D-Glucose 1-phosphate <=> D-Glucose 6-phosphate (R08639, EC 5.4.2.2). Catalysed by phosphoglucomutase: manB.
D-Glucose 6-phosphate <=> D-Glucose. ATP + D-Glucose <=> ADP + D-Glucose 6-phosphate (R00299, EC 2.7.1.2). Catalysed by glucokinase: nagC (LA_1437).
D-Glucose 6-phosphate <=> D-Fructose 6-phosphate (R00771, EC 5.3.1.9). Catalysed by glucose-6-phosphate isomerase: pgi.
1D-myo-Inositol 3-phosphate <=> myo-Inositol. 1D-myo-Inositol 3-phosphate + H2O <=> myo-Inositol + Orthophosphate (R01187, EC 3.1.3.25). Catalysed by myo-inositol-1(or 4)-monophosphatase: suhB (LA_0033), suhB (LA_0229), cysQ (LA_2315).
L-Homoserine <=> O-Succinyl-L-homoserine. Succinyl-CoA + L-Homoserine <=> CoA + O-Succinyl-L-homoserine (R01777, EC 2.3.1.46). Catalysed by homoserine O-acetyltransferase/O-succinyltransferase: met2 (LA_2061).
O-Succinyl-L-homoserine <=> Succinate + L-Cystathionine. O-Succinyl-L-homoserine + L-Cysteine <=> L-Cystathionine + Succinate (R03260, EC 2.5.1.48). Catalysed by cystathionine gamma-synthase: metC (LA_0113).
Succinate <=> Succinyl-CoA. ATP + Succinate + CoA <=> ADP + Orthophosphate + Succinyl-CoA (R00405, EC 6.2.1.5). Catalysed by succinyl-CoA synthetase alpha subunit: sucD (LA_1101); succinyl-CoA synthetase beta subunit: sucC (LA_1102).
Succinate <=> Fumarate. Quinone + Succinate <=> Hydroquinone + Fumarate (R02164, EC 1.3.5.1). Catalysed by succinate dehydrogenase flavoprotein subunit: sdhA (LA_1897); succinate dehydrogenase iron-sulfur subunit: LA_1896; succinate dehydrogenase cytochrome b subunit: LA_1898.
Penicillin <=> 6-Aminopenicillanate. Penicillin + H2O <=> Carboxylate + 6-Aminopenicillanate (R02170, EC 3.5.1.11). Catalysed by penicillin G amidase: LA_0330.
Fe-coproporphyrin III <=> Coproporphyrin III. Fe-coproporphyrin III + 2 H+ <=> Coproporphyrin III + Fe2+ (R11329, EC 4.99.1.9). Catalysed by protoporphyrin/coproporphyrin ferrochelatase: LB_023, hemH.
Aminofructose 6-phosphate <=> Iminoerythrose 4-phosphate. Aminofructose 6-phosphate + D-Ribose 5-phosphate <=> Iminoerythrose 4-phosphate + Sedoheptulose 7-phosphate (R06590, EC 2.2.1.1). Catalysed by transketolase: LA_1585, LA_1586, LA_2632, LA_3219.
AMP <=> ADP. ATP + AMP <=> 2 ADP (R00127, EC 2.7.4.3). Catalysed by adenylate kinase: adk (LA_0760).
IMP <=> 1-(5'-Phosphoribosyl)-5-formamido-4-imidazolecarboxamide. IMP + H2O <=> 1-(5'-Phosphoribosyl)-5-formamido-4-imidazolecarboxamide (R01127, EC 3.5.4.10). Catalysed by phosphoribosylaminoimidazolecarboxamide formyltransferase / IMP cyclohydrolase: purH (LA_2283).
IMP <=> Xanthosine 5'-phosphate. IMP + NAD+ + H2O <=> Xanthosine 5'-phosphate + NADH + H+ (R01130, EC 1.1.1.205). Catalysed by IMP dehydrogenase: LA_1986.
Xanthosine 5'-phosphate <=> Xanthine. Xanthosine 5'-phosphate + Diphosphate <=> Xanthine + 5-Phospho-alpha-D-ribose 1-diphosphate (R02142, EC 2.4.2.8). Catalysed by hypoxanthine phosphoribosyltransferase: hpt (LA_4295).
Xanthosine 5'-phosphate <=> Xanthosine. Xanthosine 5'-phosphate + H2O <=> Xanthosine + Orthophosphate (R02719, EC 3.1.3.5). Catalysed by 5'/3'-nucleotidase: surE (LA_3874).
Xanthosine <=> Xanthine. Xanthosine + Orthophosphate <=> Xanthine + alpha-D-Ribose 1-phosphate (R02297, EC 2.4.2.1). Catalysed by purine/pyrimidine-nucleoside phosphorylase: LA_0973.
Sulfate <=> Adenylyl sulfate. ATP + Sulfate <=> Diphosphate + Adenylyl sulfate (R00529, EC 2.7.7.4). Catalysed by sulfate adenylyltransferase subunit 1: cysN (LA_4219); sulfate adenylyltransferase subunit 2: cysD (LA_4220).
Ethanol <=> Acetaldehyde. Ethanol + NAD+ <=> Acetaldehyde + NADH + H+ (R00754, EC 1.1.1.1). Catalysed by alcohol dehydrogenase: adhP (LA_0325), tdh (LA_2361), LA_2629; alcohol dehydrogenase, propanol-preferring: adhP (LA_3354).
5-Phosphoribosylamine <=> 5-Phospho-alpha-D-ribose 1-diphosphate. 5-Phosphoribosylamine + Diphosphate + L-Glutamate <=> L-Glutamine + 5-Phospho-alpha-D-ribose 1-diphosphate + H2O (R01072, EC 2.4.2.14). Catalysed by amidophosphoribosyltransferase: purF (LA_4092).
L-Leucine <=> 4-Methyl-2-oxopentanoate. L-Leucine + 2-Oxoglutarate <=> 4-Methyl-2-oxopentanoate + L-Glutamate (R01090, EC 2.6.1.42). Catalysed by branched-chain amino acid aminotransferase: ilvE.
Butanoyl-CoA <=> Crotonoyl-CoA. Butanoyl-CoA + FAD <=> FADH2 + Crotonoyl-CoA (R01175, EC 1.3.8.7). Catalysed by acyl-CoA dehydrogenase: LA_1130, caiA (LA_1930), caiA (LA_3363), caiA (LA_3627).
beta-D-Glucose <=> beta-D-Glucose 6-phosphate. ATP + beta-D-Glucose <=> ADP + beta-D-Glucose 6-phosphate (R01600, EC 2.7.1.2). Catalysed by glucokinase: nagC.
Apo-[acyl-carrier protein] <=> Acyl-carrier protein. CoA + Apo-[acyl-carrier protein] <=> Adenosine 3',5'-bisphosphate + Acyl-carrier protein (R01625, EC 2.7.8.7). Catalysed by holo-[acyl-carrier protein] synthase: acpS (LA_3302).
alpha-D-Glucose <=> alpha-D-Glucose 6-phosphate. ATP + alpha-D-Glucose <=> ADP + alpha-D-Glucose 6-phosphate (R01786, EC 2.7.1.2). Catalysed by glucokinase: nagC.
N-Acetylornithine <=> N-Acetyl-L-glutamate 5-semialdehyde. N-Acetylornithine + 2-Oxoglutarate <=> N-Acetyl-L-glutamate 5-semialdehyde + L-Glutamate (R02283, EC 2.6.1.11). Catalysed by acetylornithine/N-succinyldiaminopimelate aminotransferase: argD (LA_2153).
(S)-3-Hydroxybutanoyl-CoA <=> Crotonoyl-CoA. (S)-3-Hydroxybutanoyl-CoA <=> Crotonoyl-CoA + H2O (R03026, EC 4.2.1.150). Catalysed by short-chain-enoyl-CoA hydratase: LA_1198.
(S)-2-Methylbutanoyl-CoA <=> 2-Methylbut-2-enoyl-CoA. (S)-2-Methylbutanoyl-CoA + Acceptor <=> 2-Methylbut-2-enoyl-CoA + Reduced acceptor (R03172, EC 1.3.8.7). Catalysed by acyl-CoA dehydrogenase: LA_1130, caiA.
5-Phosphoribosylamine <=> 5'-Phosphoribosylglycinamide. ATP + 5-Phosphoribosylamine + Glycine <=> ADP + Orthophosphate + 5'-Phosphoribosylglycinamide (R04144, EC 6.3.4.13). Catalysed by phosphoribosylamine---glycine ligase: purD (LA_3764).
5'-Phosphoribosylglycinamide <=> 5'-Phosphoribosyl-N-formylglycinamide. 10-Formyltetrahydrofolate + 5'-Phosphoribosylglycinamide <=> Tetrahydrofolate + 5'-Phosphoribosyl-N-formylglycinamide (R04325, EC 2.1.2.2). Catalysed by phosphoribosylglycinamide formyltransferase 1: purN (LA_2282).
5'-Phosphoribosyl-N-formylglycinamide <=> 2-(Formamido)-N1-(5'-phosphoribosyl)acetamidine. ATP + 5'-Phosphoribosyl-N-formylglycinamide + L-Glutamine + H2O <=> ADP + Orthophosphate + 2-(Formamido)-N1-(5'-phosphoribosyl)acetamidine + L-Glutamate (R04463, EC 6.3.5.3). Catalysed by phosphoribosylformylglycinamidine synthase subunit PurS: purS (LA_3512); phosphoribosylformylglycinamidine synthase subunit PurQ / glutaminase: purL; phosphoribosylformylglycinamidine synthase subunit PurL: purL (LA_1323).
2-(Formamido)-N1-(5'-phosphoribosyl)acetamidine <=> Aminoimidazole ribotide. ATP + 2-(Formamido)-N1-(5'-phosphoribosyl)acetamidine <=> ADP + Orthophosphate + Aminoimidazole ribotide (R04208, EC 6.3.3.1). Catalysed by phosphoribosylformylglycinamidine cyclo-ligase: purM (LA_2935).
Aminoimidazole ribotide <=> 5-Carboxyamino-1-(5-phospho-D-ribosyl)imidazole. ATP + Aminoimidazole ribotide + HCO3- <=> ADP + Orthophosphate + 5-Carboxyamino-1-(5-phospho-D-ribosyl)imidazole (R07404, EC 6.3.4.18). Catalysed by 5-(carboxyamino)imidazole ribonucleotide synthase: purK (LA_1462).
5-Carboxyamino-1-(5-phospho-D-ribosyl)imidazole <=> 1-(5-Phospho-D-ribosyl)-5-amino-4-imidazolecarboxylate (R07405, EC 5.4.99.18). Catalysed by 5-(carboxyamino)imidazole ribonucleotide mutase: purE (LA_1463).
1-(5-Phospho-D-ribosyl)-5-amino-4-imidazolecarboxylate <=> 1-(5'-Phosphoribosyl)-5-amino-4-(N-succinocarboxamide)-imidazole. ATP + 1-(5-Phospho-D-ribosyl)-5-amino-4-imidazolecarboxylate + L-Aspartate <=> ADP + Orthophosphate + 1-(5'-Phosphoribosyl)-5-amino-4-(N-succinocarboxamide)-imidazole (R04591, EC 6.3.2.6). Catalysed by phosphoribosylaminoimidazole-succinocarboxamide synthase: purC (LA_3513).
1-(5'-Phosphoribosyl)-5-amino-4-(N-succinocarboxamide)-imidazole <=> 1-(5'-Phosphoribosyl)-5-amino-4-imidazolecarboxamide. 1-(5'-Phosphoribosyl)-5-amino-4-(N-succinocarboxamide)-imidazole <=> Fumarate + 1-(5'-Phosphoribosyl)-5-amino-4-imidazolecarboxamide (R04559, EC 4.3.2.2). Catalysed by adenylosuccinate lyase: purB (LA_3080).
1-(5'-Phosphoribosyl)-5-amino-4-imidazolecarboxamide <=> 1-(5'-Phosphoribosyl)-5-formamido-4-imidazolecarboxamide. 10-Formyltetrahydrofolate + 1-(5'-Phosphoribosyl)-5-amino-4-imidazolecarboxamide <=> Tetrahydrofolate + 1-(5'-Phosphoribosyl)-5-formamido-4-imidazolecarboxamide (R04560, EC 2.1.2.3). Catalysed by phosphoribosylaminoimidazolecarboxamide formyltransferase / IMP cyclohydrolase: purH.
5'-Phosphoribosylglycinamide <=> 5'-Phosphoribosyl-N-formylglycinamide. Formate + ATP + 5'-Phosphoribosylglycinamide <=> ADP + Orthophosphate + 5'-Phosphoribosyl-N-formylglycinamide (R06974, EC 6.3.1.21). Catalysed by phosphoribosylglycinamide formyltransferase 2: purT (LA_4266).
2-Octaprenyl-6-methoxy-1,4-benzoquinone <=> 2-Octaprenyl-3-methyl-6-methoxy-1,4-benzoquinone. 2-Octaprenyl-6-methoxy-1,4-benzoquinone + S-Adenosyl-L-methionine <=> 2-Octaprenyl-3-methyl-6-methoxy-1,4-benzoquinone + S-Adenosyl-L-homocysteine (R04990). Catalysed by demethylmenaquinone methyltransferase / 2-methoxy-6-polyprenyl-1,4-benzoquinol methylase: ubiE.
UDP-glucose <=> D-Glucose 1-phosphate. UTP + D-Glucose 1-phosphate <=> Diphosphate + UDP-glucose (R00289, EC 2.7.7.9). Catalysed by UTP--glucose-1-phosphate uridylyltransferase: LB_262.
Enzyme N6-(dihydrolipoyl)lysine + NAD+ <=> Enzyme N6-(lipoyl)lysine + NADH + H+ (R07618, EC 1.8.1.4). Catalysed by dihydrolipoyl dehydrogenase: lpd.

Other genes on the map:
plsX (LA_1264): fatty acid/phospholipid synthesis protein [K03621; EC 2.3.1.274]

The pathway described above: Biosynthesis of secondary metabolites - Leptospira interrogans serovar Lai 56601
KEGG pathway lil01110

Modules complete in this genome:
Lysine biosynthesis, DAP aminotransferase pathway, aspartate => lysine (M00527)
Valine/isoleucine biosynthesis, pyruvate => valine / 2-oxobutanoate => isoleucine (M00019)
Cysteine biosynthesis, serine => cysteine (M00021)
Tryptophan biosynthesis, chorismate => tryptophan (M00023)
Pantothenate biosynthesis, valine/L-aspartate => pantothenate (M00119)
Threonine biosynthesis, aspartate => homoserine => threonine (M00018)
Leucine biosynthesis, 2-oxoisovalerate => 2-oxoisocaproate (M00432)
dTDP-L-Rha biosynthesis, Glc-1P => dTDP-L-Rha (M00793)

Related pathways:
Glycolysis / Gluconeogenesis; Citrate cycle (TCA cycle); Pentose phosphate pathway; Ascorbate and aldarate metabolism; Ubiquinone and other terpenoid-quinone biosynthesis; Arginine biosynthesis; Purine metabolism; Alanine, aspartate and glutamate metabolism; Glycine, serine and threonine metabolism; Monobactam biosynthesis; Cysteine and methionine metabolism; Valine, leucine and isoleucine degradation; Valine, leucine and isoleucine biosynthesis; Lysine biosynthesis; Carbapenem biosynthesis; Histidine metabolism; Tryptophan metabolism; Phenylalanine, tyrosine and tryptophan biosynthesis; Novobiocin biosynthesis; Cyanoamino acid metabolism; Starch and sucrose metabolism; Streptomycin biosynthesis; Polyketide sugar unit biosynthesis; Acarbose and validamycin biosynthesis; Glycerophospholipid metabolism; alpha-Linolenic acid metabolism; Glyoxylate and dicarboxylate metabolism; Butanoate metabolism; Riboflavin metabolism; Pantothenate and CoA biosynthesis; Porphyrin metabolism; Terpenoid backbone biosynthesis
